acAMD-5 (celawson87/reverseEcology): Valine, leucine and isoleucine degradation
Organism: an organism or community that the file does not name
10 reactions and 6 genes.
The model file names no subsystems; reactions are grouped by the subsystem or pathway that their identifiers have in BiGG, VMH, KEGG or MetaCyc, so a group may be only a fragment of its pathway.

reaction | equation | compartment | EC | gene rule | PMID
L-Leucine:2-oxoglutarate aminotransferase | 2-Oxoglutarate + L-Leucine ⇌ L-Glutamate + 4MOP | cytosol | 2.6.1.42, 2.6.1.6, 2.6.1.67 | acAMD-5_CDS_2130 | -
L-Isoleucine:2-oxoglutarate aminotransferase | 2-Oxoglutarate + L-Isoleucine ⇌ L-Glutamate + 3MOP | cytosol | 2.6.1.42 | acAMD-5_CDS_2130 | -
L-Valine:2-oxoglutarate aminotransferase | 2-Oxoglutarate + L-Valine ⇌ L-Glutamate + 3-Methyl-2-oxobutanoate | cytosol | 2.6.1.42, 2.6.1.6 | acAMD-5_CDS_2130 | -
3-methylbutanoyl-CoA:enzyme N6-(dihydrolipoyl)lysine | Dihydrolipoamide + Isovaleryl-CoA ⇌ CoA + S-(3-Methylbutanoyl)-dihydrolipoamide-E | cytosol | 2.3.1.168 | acAMD-5_CDS_1403 | -
Propanoyl-CoA:acetyl-CoA C-acyltransferase | Acetyl-CoA + Propionyl-CoA ⇌ CoA + 2-Methylacetoacetyl-CoA | cytosol | 2.3.1.16, 2.3.1.9 | acAMD-5_CDS_2505 | -
2 Methyl 3 oxopropanoyl CoA CoA carbonylmutase | L-methylmalonyl-CoA ⇌ Succinyl-CoA | cytosol | 5.4.99.2 | acAMD-5_CDS_1737 | -
L-Alanine:3-oxopropanoate aminotransferase | L-Alanine + 3-Oxo-2-methylpropanoate ⇌ Pyruvate + L-3-Amino-isobutyrate | cytosol | 2.6.1.18 | acAMD-5_CDS_2177 | -
(S)-2-methylbutanoyl-CoA:enzyme N6-(dihydrolipoyl)lysine | Dihydrolipoamide + 2-Methylbutyryl-CoA ⇌ CoA + S-(2-Methylbutanoyl)-dihydrolipoamide-E | cytosol | 2.3.1.168 | acAMD-5_CDS_1403 | -
2-methylpropanoyl-CoA:enzyme N6-(dihydrolipoyl)lysine | Dihydrolipoamide + Isobutyryl-CoA ⇌ CoA + S-(2-Methylpropionyl)-dihydrolipoamide | cytosol | 2.3.1.168 | acAMD-5_CDS_1403 | -
2 Methyl 3 oxopropanoyl CoA 2 epimerase | L-methylmalonyl-CoA ⇌ D-methylmalonyl-CoA | cytosol | 5.1.99.1 | acAMD-5_CDS_2504 | -

Genes: acAMD-5_CDS_2130, acAMD-5_CDS_1403, acAMD-5_CDS_2505, acAMD-5_CDS_1737, acAMD-5_CDS_2177, acAMD-5_CDS_2504